Path2Models BMID000000142830: Geraniol degradation
Organism: Rickettsia prowazekii str. Breinl
2 reactions and 1 gene.
The model assigns no subsystems; reactions are grouped by the KEGG pathway of their KEGG reaction, so a group may be only a fragment of its pathway. Arrows are two-way because the pipeline did not curate directions.

reaction | equation | compartment | EC | gene rule | PMID
MNXR17833_i: 3-hydroxy-5-methylhex-4-enoyl-CoA:NAD+ oxidoreductase | H(+) + NADH(2-) + 5-methyl-3-oxo-4-hexenoyl-CoA <=> 3-hydroxy-5-methylhex-4-enoyl-CoA + NAD(+) | intracellular | 1.1.1.35 | H375_560 | -
MNXR17832_i: 3-hydroxy-5-methylhex-4-enoyl-CoA hydro-lyase | H2O + (2E)-5-methylhexa-2,4-dienoyl-CoA <=> 3-hydroxy-5-methylhex-4-enoyl-CoA | intracellular | 4.2.1.-, 4.2.1.17 | H375_560 | -